One subsystem of Path2Models BMID000000140831, a genome-scale metabolic model of Gardnerella vaginalis (strain 409-05): 26 reactions and 26 genes.
The model assigns no subsystems; reactions are grouped by the KEGG pathway of their KEGG reaction, so a group may be only a fragment of its pathway. Arrows are two-way because the pipeline did not curate directions.

1. Methylthioadenosine methylthioribohydrolase, EC 3.2.2.16, 3.2.2.9
   adenine + 5-S-methyl-5-thio-alpha-D-ribofuranose ⇌ 5'-S-methyl-5'-thioadenosine + H2O  (intracellular)
   Genes: HMPREF0424_0220 or MetaCyc_GJPT_220_MONOMER

2. L-Serine hydro-lyase, EC 4.3.1.17
   2-aminoacrylic acid + H2O ⇌ L-serine  (intracellular)
   Genes: HMPREF0424_0569

3. acetyl-CoA:L-serine O-acetyltransferase, EC 2.3.1.30
   CoA + O-acetyl-L-serine zwitterion ⇌ acetyl-CoA(4-) + L-serine  (intracellular)

4. Acetyl-CoA:L-homoserine O-acetyltransferase, EC 2.3.1.31
   CoA + O-acetyl-L-homoserine zwitterion ⇌ acetyl-CoA(4-) + L-homoserine zwitterion  (intracellular)

5. L-Homoserine:NAD+ oxidoreductase, EC 1.1.1.3
   H(+) + NADH(2-) + L-aspartate 4-semialdehyde ⇌ L-homoserine zwitterion + NAD(+)  (intracellular)
   Genes: HMPREF0424_1231

6. L-homoserine:NADP+ oxidoreductase, EC 1.1.1.3
   H(+) + L-aspartate 4-semialdehyde + NADPH ⇌ L-homoserine zwitterion + NADP(+)  (intracellular)
   Genes: HMPREF0424_1231 or MetaCyc_GJPT_1225_MONOMER

7. Succinyl-CoA:L-homoserine O-succinyltransferase, EC 2.3.1.46
   CoA + O-succinyl-L-homoserinate(1-) ⇌ L-homoserine zwitterion + succinyl-CoA(5-)  (intracellular)
   Genes: HMPREF0424_0141

8. L-Aspartate-4-semialdehyde:NADP+ oxidoreductase (phosphorylating), EC 1.2.1.11
   H(+) + 4-phosphonato-L-aspartic acid(2-) + NADPH ⇌ L-aspartate 4-semialdehyde + NADP(+) + phosphate  (intracellular)
   Genes: HMPREF0424_0130 or MetaCyc_GJPT_130_MONOMER

9. 3-Mercaptolactate:NAD+ oxidoreductase, EC 1.1.1.27
   H(+) + NADH(2-) + 3-mercaptopyruvate ⇌ NAD(+) + 3-Mercaptolactate  (intracellular)
   Genes: HMPREF0424_0663

10. L-cysteate:2-oxoglutarate aminotransferase, EC 2.6.1.1
   2-oxoglutarate + L-cysteate(1-) ⇌ 3-sulfonatopyruvate(2-) + L-glutamate  (intracellular)
   Genes: MetaCyc_GJPT_111_MONOMER or MetaCyc_GJPT_1214_MONOMER

11. ATP:L-aspartate 4-phosphotransferase, EC 2.7.2.4
   ATP + L-aspartate(1-) ⇌ 4-phosphonato-L-aspartic acid(2-) + ADP  (intracellular)

12. O-Succinyl-L-homoserine succinate-lyase (adding cysteine), EC 2.5.1.48, 4.2.99.9
   H(+) + succinate(2-) + L-cystathionine dizwitterion ⇌ L-cysteine zwitterion + O-succinyl-L-homoserinate(1-)  (intracellular)
   Genes: MetaCyc_GJPT_641_MONOMER

13. O3-acetyl-L-serine:hydrogen-sulfide 2-amino-2-carboxyethyltransferase, EC 2.5.1.47, 2.5.1.49, 2.5.1.65, 4.2.99.8
   acetate + L-cysteine zwitterion ⇌ O-acetyl-L-serine zwitterion + hydrogen sulfide  (intracellular)
   Genes: HMPREF0424_0549 or MetaCyc_GJPT_550_MONOMER

14. O3-Acetyl-L-serine acetate-lyase (adding hydrogen sulfide), EC 2.5.1.47, 2.5.1.48
   H(+) + S-sulfo-L-cysteine + acetate ⇌ trioxidosulfanidosulfate(1-) + O-acetyl-L-serine zwitterion  (intracellular)
   Genes: MetaCyc_GJPT_550_MONOMER

15. O-acetyl-L-homoserine acetate-lyase (L-homocysteine forming), EC 2.5.1.49
   H(+) + thioredoxin + trioxidosulfanidosulfate(1-) + O-acetyl-L-homoserine zwitterion ⇌ homocysteine zwitterion + thioredoxin disulfide + acetate + HSO(3)(-)  (intracellular)
   Genes: HMPREF0424_0640

16. O-acetyl-L-homoserine:hydrogen sulfide S-(3-amino-3-carboxypropyl)transferase, EC 2.5.1.49, 4.2.99.10, 4.2.99.8
   O-acetyl-L-homoserine zwitterion + hydrogen sulfide ⇌ homocysteine zwitterion + acetate  (intracellular)
   Genes: HMPREF0424_0640 or MetaCyc_GJPT_641_MONOMER

17. 5-Methyltetrahydropteroyltri-L-glutamate:L-homocysteine S-methyltransferase, EC 2.1.1.14
   homocysteine zwitterion + 5-methyltetrahydropteroyltri-L-glutamate(4-) ⇌ tetrahydropteroyltri-L-glutamate(4-) + L-methionine zwitterion  (intracellular)
   Genes: HMPREF0424_0934 or MetaCyc_GJPT_931_MONOMER

18. ATP:L-methionine S-adenosyltransferase, EC 2.5.1.6
   H2O + ATP + L-methionine zwitterion ⇌ diphosphate(3-) + S-adenosyl-L-methionine + phosphate  (intracellular)
   Genes: HMPREF0424_0913 or MetaCyc_GJPT_910_MONOMER

19. S-Adenosyl-L-methionine:DNA (cytosine-5-)-methyltransferase, EC 2.1.1.37
   H(+) + a DNA 5-methylcytosine + S-adenosyl-L-homocysteine ⇌ DNA-Cytosines + S-adenosyl-L-methionine  (intracellular)
   Genes: HMPREF0424_0082 or HMPREF0424_0535 or MetaCyc_GJPT_535_MONOMER or MetaCyc_GJPT_82_MONOMER or MetaCyc_GJPT_536_MONOMER

20. S-Adenosyl-L-methionine:L-homocysteine S-methyltransferase, EC 2.1.1.-, 2.1.1.10
   H(+) + S-adenosyl-L-homocysteine + L-methionine zwitterion ⇌ homocysteine zwitterion + S-adenosyl-L-methionine  (intracellular)
   Genes: HMPREF0424_0934

21. S-(5-deoxy-D-ribos-5-yl)-L-homocysteine homocysteine-lyase [(4S)-4,5-dihydroxypentan-2,3-dione-forming], EC 4.4.1.21
   homocysteine zwitterion + (S)-4,5-dihydroxypentane-2,3-dione ⇌ S-(5-deoxy-D-ribos-5-yl)-L-homocysteine zwitterion  (intracellular)
   Genes: HMPREF0424_1054 or MetaCyc_GJPT_1049_MONOMER

22. S-Adenosyl-L-homocysteine homocysteinylribohydrolase, EC 3.2.2.9
   adenine + S-(5-deoxy-D-ribos-5-yl)-L-homocysteine zwitterion ⇌ S-adenosyl-L-homocysteine + H2O  (intracellular)
   Genes: HMPREF0424_0220 or MetaCyc_GJPT_220_MONOMER

23. 5-Methyltetrahydrofolate:L-homocysteine S-methyltransferase, EC 2.1.1.13, 2.1.1.14
   L-methionine zwitterion + (6S)-5,6,7,8-tetrahydrofolate ⇌ homocysteine zwitterion + 5-methyltetrahydrofolate(2-)  (intracellular)
   Genes: HMPREF0424_0934

24. Trimethylaminoacetate:L-homosysteine S-methyltransferase, EC 2.1.1.5
   homocysteine zwitterion + betaine ⇌ N,N-dimethylglycine zwitterion + L-methionine zwitterion  (intracellular)
   Genes: HMPREF0424_0934

25. L-cystathionine L-homocysteine-lyase (deaminating; pyruvate-forming), EC 4.4.1.8
   H2O + L-cystathionine dizwitterion ⇌ homocysteine zwitterion + NH4(+) + pyruvate  (intracellular)
   Genes: MetaCyc_GJPT_641_MONOMER

26. 5-Methylthio-5-deoxy-D-ribose-1-phosphate ketol-isomerase, EC 5.3.1.23
   S-methyl-5-thio-alpha-D-ribose 1-phosphate(2-) ⇌ S-methyl-5-thio-D-ribulose 1-phosphate(2-)  (intracellular)

Genes: HMPREF0424_0130, MetaCyc_GJPT_130_MONOMER, HMPREF0424_1231, MetaCyc_GJPT_1225_MONOMER, HMPREF0424_0220, MetaCyc_GJPT_220_MONOMER, HMPREF0424_0934, MetaCyc_GJPT_931_MONOMER, HMPREF0424_0913, MetaCyc_GJPT_910_MONOMER, HMPREF0424_0082, HMPREF0424_0535, MetaCyc_GJPT_535_MONOMER, MetaCyc_GJPT_82_MONOMER, MetaCyc_GJPT_536_MONOMER, HMPREF0424_1054, MetaCyc_GJPT_1049_MONOMER, HMPREF0424_0549, MetaCyc_GJPT_550_MONOMER, HMPREF0424_0569, HMPREF0424_0663, HMPREF0424_0141, HMPREF0424_0640, MetaCyc_GJPT_641_MONOMER, MetaCyc_GJPT_111_MONOMER, MetaCyc_GJPT_1214_MONOMER

Subsystem: Cysteine and methionine metabolism